# O-Antigen repeat unit biosynthesis - Paenibacillus sp. S02
KEGG pathway pasz00542
Organism: Paenibacillus sp. S02 (Prokaryotes > Bacteria > Bacilli > Paenibacillus)
Projected from a reference pathway through KEGG orthologs, so not all of it need apply to this organism.
Only part of this genome's gene assignments is listed here.
Class: Metabolism > Glycan biosynthesis and metabolism

Genes
tagO (KAI36_04902): UDP-GlcNAc:undecaprenyl-phosphate/decaprenyl-phosphate GlcNAc-1-phosphate transferase [K02851; EC 2.7.8.33, 2.7.8.35]
